One subsystem of Agrobacterium_tumefaciens_str._C58_SEED_model (yw595/SEED), a genome-scale metabolic model of Agrobacterium fabrum str. C58: 3 reactions and 3 genes.

1. (R)-2-Methyl-3-oxopropanoyl-CoA CoA-carbonylmutase, EC 5.4.99.2
   L-methylmalonyl-CoA <=> Succinyl-CoA  (cytosol)
   Genes: peg.4087

2. Propanoyl-CoA:carbon-dioxide ligase (ADP-forming), EC 6.4.1.3
   ATP + Propionyl-CoA + H2CO3 => ADP + Phosphate + H+ + D-methylmalonyl-CoA  (cytosol)
   Genes: peg.4093

3. (R)-2-Methyl-3-oxopropanoyl-CoA 2-epimerase, EC 5.1.99.1
   L-methylmalonyl-CoA <=> D-methylmalonyl-CoA  (cytosol)
   Genes: peg.4086

Genes: peg.4087, peg.4093, peg.4086

Subsystem: Propionyl-CoA to Succinyl-CoA Module